Streptococcus_SEED_model (SizheQiu/MetaStLbCom): Butanoate metabolism
Organism: an organism or community that the file does not name
3 reactions and 3 genes.
The model file names no subsystems; reactions are grouped by the subsystem or pathway that their identifiers have in BiGG, VMH, KEGG or MetaCyc, so a group may be only a fragment of its pathway.

1. R Butane 2 3 diol NAD plus oxidoreductase, EC 1.1.1.4
   NAD + BDOH <=> NADH + H+ + ACTN  (cytosol_0)
   Genes: s1_NODE_13_length_44226_cov_737.339985_19 or s1_NODE_13_length_44226_cov_737.339985_18

2. Acetoin racemase, EC 5.1.2.4
   ACTN <=> (S)-Acetoin  (cytosol_0)
   Genes: s1_NODE_43_length_15587_cov_1191.248549_10

3. Acetoin:NAD+ oxidoreductase, EC 1.1.1.-, 1.1.1.304, 1.1.1.5
   NAD + ACTN <=> NADH + H+ + DTYL  (cytosol_0)
   Genes: s1_NODE_13_length_44226_cov_737.339985_19 or s1_NODE_13_length_44226_cov_737.339985_18